Citrate cycle (TCA cycle) in Vibrio parahaemolyticus BB22OP
Subsystem of Path2Models BMID000000142183, a genome-scale metabolic model of Vibrio parahaemolyticus BB22OP. It holds 26 reactions and 35 genes.
The model assigns no subsystems; reactions are grouped by the KEGG pathway of their KEGG reaction, so a group may be only a fragment of its pathway. Arrows are two-way because the pipeline did not curate directions.

1. oxalosuccinate carboxy-lyase (2-oxoglutarate-forming), EC 1.1.1.41, 1.1.1.42, 4.1.1.-
   H(+) + oxalatosuccinate(3-) <=> CO(2) + 2-oxoglutarate  (intracellular)
   Genes: VPBB_0962

2. R00621, EC 1.2.4.2
   2 H(+) + 2-oxoglutarate + Thiamine diphosphate <=> CO(2) + 3-Carboxy-1-hydroxypropyl-ThPP  (intracellular)
   Genes: VPBB_0804 or VPBB_0805 or VPBB_2339

3. R03316, EC 1.2.4.2
   [Dihydrolipoyllysine-residue succinyltransferase] S-succinyldihydrolipoyllysine + Thiamine diphosphate <=> 3-Carboxy-1-hydroxypropyl-ThPP + Enzyme N6-(lipoyl)lysine  (intracellular)
   Genes: VPBB_0804 or VPBB_0805 or VPBB_2339

4. R03270, EC 1.2.4.1
   H(+) + [Dihydrolipoyllysine-residue acetyltransferase] S-acetyldihydrolipoyllysine + Thiamine diphosphate <=> 2-Hydroxyethyl-ThPP + Enzyme N6-(lipoyl)lysine  (intracellular)
   Genes: VPBB_2341 or VPBB_A0594 or VPBB_A0595 or VPBB_2339 or VPBB_2340 or VPBB_A0593

5. pyruvate:thiamin diphosphate acetaldehydetransferase (decarboxylating), EC 1.2.4.1, 2.2.1.6, 4.1.1.1
   H(+) + H(+) + pyruvate + Thiamine diphosphate <=> CO(2) + 2-Hydroxyethyl-ThPP  (intracellular)
   Genes: VPBB_2341 or VPBB_A0594 or VPBB_A0595 or VPBB_0360 or VPBB_0361 or VPBB_2907 or VPBB_2908 or VPBB_2339 or VPBB_2340 or VPBB_A0593

6. ATP:oxaloacetate carboxy-lyase (transphosphorylating;phosphoenolpyruvate-forming), EC 4.1.1.49
   CO(2) + ADP + phosphoenolpyruvate <=> ATP + oxaloacetate  (intracellular)
   Genes: VPBB_0119 or VPBB_2618

7. acetyl-CoA:oxaloacetate C-acetyltransferase (thioester-hydrolysing), EC 2.3.3.1, 2.3.3.3, 4.1.3.7
   H2O + acetyl-CoA(4-) + oxaloacetate <=> H(+) + CoA + citrate  (intracellular)
   Genes: VPBB_0799

8. citrate hydro-lyase (cis-aconitate-forming), EC 4.2.1.3, 4.2.1.4
   H2O + cis-aconitate(3-) <=> citrate  (intracellular)
   Genes: VPBB_1506 or VPBB_2321

9. acetyl-CoA:oxaloacetate C-acetyltransferase [(pro-S)-carboxymethyl-forming, ADP-phosphorylating], EC 2.3.3.8, 4.1.3.6
   CoA + citrate + ATP <=> acetyl-CoA(4-) + oxaloacetate + ADP + phosphate  (intracellular)
   Genes: VPBB_0799

10. acetyl-CoA:enzyme N6-(dihydrolipoyl)lysine S-acetyltransferase, EC 2.3.1.12
   dihydrolipoylprotein + acetyl-CoA(4-) <=> CoA + [Dihydrolipoyllysine-residue acetyltransferase] S-acetyldihydrolipoyllysine  (intracellular)
   Genes: VPBB_2340 or VPBB_A0593 or VPBB_2339 or VPBB_2341 or VPBB_A0594 or VPBB_A0595

11. pyruvate:ferredoxin 2-oxidoreductase (CoA-acetylating), EC 1.2.7.-, 1.2.7.1
   H(+) + CO(2) + reduced ferredoxin + acetyl-CoA(4-) <=> CoA + oxidized ferredoxin + pyruvate  (intracellular)
   Genes: VPBB_0946 or VPBB_2339 or VPBB_2340 or VPBB_2341 or VPBB_A0593 or VPBB_A0594 or VPBB_A0595 or VPBB_A1430

12. 2-oxoglutarate:ferredoxin oxidoreductase (decarboxylating), EC 1.2.7.3
   2 H(+) + CO(2) + 2 reduced ferredoxin + succinyl-CoA(5-) <=> CoA + 2 oxidized ferredoxin + 2-oxoglutarate  (intracellular)
   Genes: VPBB_0804 or VPBB_0805 or VPBB_2339

13. Isocitrate:NAD+ oxidoreductase (decarboxylating), EC 1.1.1.286, 1.1.1.41
   NAD(+) + isocitrate(3-) <=> NADH(2-) + CO(2) + 2-oxoglutarate  (intracellular)
   Genes: VPBB_0962

14. GTP:oxaloacetate carboxy-lyase (adding GTP;phosphoenolpyruvate-forming), EC 4.1.1.32
   H(+) + oxaloacetate + GTP <=> CO(2) + GDP(2-) + phosphoenolpyruvate  (intracellular)
   Genes: VPBB_0119 or VPBB_2618

15. ITP:oxaloacetate carboxy-lyase (adding ITP; phosphoenolpyruvate-forming), EC 4.1.1.32, 4.1.1.49
   H(+) + CO(2) + phosphoenolpyruvate + IDP <=> ITP(3-) + oxaloacetate  (intracellular)
   Genes: VPBB_0119 or VPBB_2618

16. Succinate:CoA ligase (IDP-forming), EC 6.2.1.4
   H(+) + phosphate + IDP + succinyl-CoA(5-) <=> CoA + succinate(2-) + ITP(3-)  (intracellular)
   Genes: VPBB_0806 or VPBB_0807

17. Succinate:CoA ligase (ADP-forming), EC 6.2.1.4, 6.2.1.5
   ADP + phosphate + succinyl-CoA(5-) <=> CoA + succinate(2-) + ATP  (intracellular)
   Genes: VPBB_0806 or VPBB_0807

18. Succinate:CoA ligase (GDP-forming), EC 6.2.1.4
   H(+) + CoA + succinate(2-) + GTP <=> GDP(2-) + phosphate + succinyl-CoA(5-)  (intracellular)
   Genes: VPBB_0806 or VPBB_0807

19. succinyl-CoA:enzyme N6-(dihydrolipoyl)lysine S-succinyltransferase, EC 2.3.1.61
   dihydrolipoylprotein + succinyl-CoA(5-) <=> CoA + [Dihydrolipoyllysine-residue succinyltransferase] S-succinyldihydrolipoyllysine  (intracellular)
   Genes: VPBB_0805 or VPBB_0804 or VPBB_2339

20. Succinate:ubiquinone oxidoreductase, EC 1.3.5.1
   succinate(2-) + Ubiquinone <=> Ubiquinol + fumarate(2-)  (intracellular)
   Genes: VPBB_0800 or VPBB_0801 or VPBB_0802 or VPBB_0803 or VPBB_2690 or VPBB_2691 or VPBB_2692 or VPBB_2693

21. (S)-malate hydro-lyase (fumarate-forming), EC 4.2.1.2
   H2O + fumarate(2-) <=> (S)-malate  (intracellular)
   Genes: VPBB_1725 or VPBB_2722

22. (S)-malate:NAD+ oxidoreductase, EC 1.1.1.299, 1.1.1.37, 1.1.1.38
   H(+) + NADH(2-) + oxaloacetate <=> NAD(+) + (S)-malate  (intracellular)
   Genes: VPBB_0334

23. enzyme N6-(dihydrolipoyl)lysine:NAD+ oxidoreductase, EC 1.8.1.4
   H(+) + NADH(2-) + Enzyme N6-(lipoyl)lysine <=> dihydrolipoylprotein + NAD(+)  (intracellular)
   Genes: VPBB_2339 or VPBB_0804 or VPBB_0805 or VPBB_2340 or VPBB_2341 or VPBB_A0593 or VPBB_A0594 or VPBB_A0595

24. Pyruvate:carbon-dioxide ligase (ADP-forming), EC 6.4.1.1
   pyruvate + ATP + bicarbonate <=> H(+) + oxaloacetate + ADP + phosphate  (intracellular)
   Genes: VPBB_2365 or VPBB_2366

25. Isocitrate:NADP+ oxidoreductase, EC 1.1.1.42
   H(+) + oxalatosuccinate(3-) + NADPH <=> NADP(+) + isocitrate(3-)  (intracellular)
   Genes: VPBB_0962

26. isocitrate hydro-lyase (cis-aconitate-forming), EC 4.2.1.3
   H2O + cis-aconitate(3-) <=> isocitrate(3-)  (intracellular)
   Genes: VPBB_1506 or VPBB_2321